modelS_change_2_remove_GLUN_reaction_120917 (tjasakumelj/gem_sco): Nucleotides
Organism: Streptomyces coelicolor A3(2)
4 reactions and 1 gene.
The model file names no subsystems; reactions are grouped by the subsystem or pathway that their identifiers have in BiGG, VMH, KEGG or MetaCyc, so a group may be only a fragment of its pathway.

reaction | equation | compartment | EC | gene rule | PMID
NTD2e: 5'-nucleotidase (UMP) | H2O + UMP -> Phosphate + Uridine | extracellular | 3.1.3.5 | SCO4152 | -
NTD4e: 5'-nucleotidase (CMP) | H2O + CMP -> Cytidine + Phosphate | extracellular | 3.1.3.5, 3.1.3.91 | SCO4152 | -
NTD7e: 5'-nucleotidase (AMP) | H2O + AMP -> Adenosine + Phosphate | extracellular | 3.1.3.5 | SCO4152 | -
NTD9e: 5'-nucleotidase (GMP) | H2O + GMP -> Guanosine + Phosphate | extracellular | 3.1.3.5 | SCO4152 | -